One subsystem of fumarateanerobicNO3 (SBRG/MetPath), a genome-scale metabolic model of Escherichia coli str. K-12 substr. MG1655: 12 reactions and 15 genes.

1. Glucose 6-phosphate dehydrogenase, EC 1.1.1.363, 1.1.1.49
   D-Glucose 6-phosphate + NADP+ ⇌ 6-phospho-D-glucono-1,5-lactone + H+ + NADPH  (cytosol)
   Genes: zwf

2. 6-phosphogluconolactonase, EC 3.1.1.31
   6-phospho-D-glucono-1,5-lactone + H2O → 6-Phospho-D-gluconate + H+  (cytosol)
   Genes: pgl

3. 6-phosphogluconate dehydratase, EC 4.2.1.12
   6-Phospho-D-gluconate → 2-Dehydro-3-deoxy-D-gluconate 6-phosphate + H2O  (cytosol)
   Genes: edd

4. 2-dehydro-3-deoxy-phosphogluconate aldolase, EC 4.1.2.14, 4.1.2.55
   2-Dehydro-3-deoxy-D-gluconate 6-phosphate → Glyceraldehyde 3-phosphate + Pyruvate  (cytosol)
   Genes: eda

5. Transaldolase, EC 2.2.1.2
   Glyceraldehyde 3-phosphate + Sedoheptulose 7-phosphate ⇌ D-Erythrose 4-phosphate + D-Fructose 6-phosphate  (cytosol)
   Genes: talA or talB

6. Sedoheptulose 1,7-bisphosphate D-glyceraldehyde-3-phosphate-lyase, EC 4.1.2, 4.1.2.13
   Sedoheptulose 1,7-bisphosphate ⇌ Dihydroxyacetone phosphate + D-Erythrose 4-phosphate  (cytosol)
   Genes: fbaA

7. Transketolase, EC 2.2.1.1
   D-Erythrose 4-phosphate + D-Xylulose 5-phosphate ⇌ D-Fructose 6-phosphate + Glyceraldehyde 3-phosphate  (cytosol)
   Genes: tktA or tktB

8. Transketolase, EC 2.2.1.1
   Alpha-D-Ribose 5-phosphate + D-Xylulose 5-phosphate ⇌ Glyceraldehyde 3-phosphate + Sedoheptulose 7-phosphate  (cytosol)
   Genes: tktA or tktB

9. Phosphofructokinase (s7p), EC 2.7.1, 2.7.1.11
   ATP + Sedoheptulose 7-phosphate → ADP + H+ + Sedoheptulose 1,7-bisphosphate  (cytosol)
   Genes: pfkA

10. Phosphogluconate dehydrogenase, EC 1.1.1.351, 1.1.1.44
   6-Phospho-D-gluconate + NADP+ → CO2 + NADPH + D-Ribulose 5-phosphate  (cytosol)
   Genes: gnd

11. Ribulose 5-phosphate 3-epimerase, EC 5.1.3.1
   D-Ribulose 5-phosphate ⇌ D-Xylulose 5-phosphate  (cytosol)
   Genes: sgcE or rpe

12. Ribose-5-phosphate isomerase, EC 5.3.1.6
   Alpha-D-Ribose 5-phosphate ⇌ D-Ribulose 5-phosphate  (cytosol)
   Genes: rpiA or rpiB

Genes: eda, edd, fbaA, zwf, gnd, pfkA, pgl, sgcE, rpe, rpiA, rpiB, talA, talB, tktA, tktB

Subsystem: Pentose Phosphate Pathway